One subsystem of Male whole body metabolic reconstruction, Harvey. (Digital-Metabolic-Twin-Centre/gpuGEM), a genome-scale metabolic model of Homo sapiens: 47122 reactions and 439 genes (part 98 of 230).
The model file names no subsystems; reactions are grouped by the subsystem or pathway that their identifiers have in BiGG, VMH, KEGG or MetaCyc, so a group may be only a fragment of its pathway.

reaction | equation | compartment | EC | gene rule | PMID
Adipocytes_CLCFTRte | Adipocytes_cl [cytosol] ⇌ Adipocytes_cl [extracellular space] | several | - | CFTR | -
Adipocytes_PROIMINOtc | 2 Adipocytes_na1 [extracellular space] + Adipocytes_cl [extracellular space] + Adipocytes_pro_L [extracellular space] → 2 Adipocytes_na1 [cytosol] + Adipocytes_cl [cytosol] + Adipocytes_pro_L [cytosol] | several | - | SLC6A20 and CLTRN | -
Adipocytes_FATP1t | Adipocytes_na1 [cytosol] + Adipocytes_hdca [cytosol] ⇌ Adipocytes_na1 [extracellular space] + Adipocytes_hdca [extracellular space] | several | - | SLC27A1 or SLC27A4 or SLC27A1 or SLC27A3 | -
Adipocytes_HDCAtr | Adipocytes_hdca [extracellular space] ⇌ Adipocytes_hdca [cytosol] | several | - | SLC27A5 | -
Adipocytes_ALAt4 | Adipocytes_na1 [extracellular space] + Adipocytes_ala_L [extracellular space] → Adipocytes_na1 [cytosol] + Adipocytes_ala_L [cytosol] | several | - | SLC38A2 or SLC7A2 or SLC6A14 or SLC7A1 or SLC38A1 or SLC38A4 or SLC7A3 or (SLC6A19 and CLTRN) or (SLC6A19 and ACE2) | -
Adipocytes_r1562 | Adipocytes_ala_L [extracellular space] + Adipocytes_phe_L [cytosol] ⇌ Adipocytes_ala_L [cytosol] + Adipocytes_phe_L [extracellular space] | several | - | SLC7A5 | -
Adipocytes_r1763 | Adipocytes_na1 [extracellular space] + Adipocytes_ala_L [cytosol] + Adipocytes_phe_L [extracellular space] → Adipocytes_na1 [cytosol] + Adipocytes_ala_L [extracellular space] + Adipocytes_phe_L [cytosol] | several | - | SLC7A6 | -
Adipocytes_ALAPAT4te | Adipocytes_ala_L [extracellular space] ⇌ Adipocytes_ala_L [cytosol] | several | - | SLC36A4 | -
Adipocytes_FATP2t | Adipocytes_na1 [cytosol] + Adipocytes_ocdcea [cytosol] ⇌ Adipocytes_na1 [extracellular space] + Adipocytes_ocdcea [extracellular space] | several | - | SLC27A1 or SLC27A1 | -
Adipocytes_CRNtuNa | Adipocytes_na1 [extracellular space] + Adipocytes_crn [extracellular space] → Adipocytes_na1 [cytosol] + Adipocytes_crn [cytosol] | several | - | SLC22A5 | -
Adipocytes_CRNtim | Adipocytes_crn [mitochondrion] ⇌ Adipocytes_crn [cytosol] | several | - | SLC25A20 | -
Adipocytes_r1005 | Adipocytes_crn [cytosol] + Adipocytes_HC10859 [mitochondrion] ⇌ Adipocytes_crn [mitochondrion] + Adipocytes_HC10859 [cytosol] | several | - | - | -
Adipocytes_r1400 | Adipocytes_ppcoa [cytosol] + Adipocytes_crn [mitochondrion] ⇌ Adipocytes_ppcoa [mitochondrion] + Adipocytes_crn [cytosol] | several | - | - | -
Adipocytes_r2433 | Adipocytes_acrn [cytosol] + Adipocytes_crn [mitochondrion] ⇌ Adipocytes_acrn [mitochondrion] + Adipocytes_crn [cytosol] | several | - | SLC25A20 | -
Adipocytes_r2435 | Adipocytes_crn [mitochondrion] + Adipocytes_pmtcrn [cytosol] ⇌ Adipocytes_crn [cytosol] + Adipocytes_pmtcrn [mitochondrion] | several | - | SLC25A20 | -
Adipocytes_r2514e | Adipocytes_crn [extracellular space] + Adipocytes_hdcea [cytosol] ⇌ Adipocytes_crn [cytosol] + Adipocytes_hdcea [extracellular space] | several | - | - | -
Adipocytes_HMR_2609 | Adipocytes_crn [cytosol] + Adipocytes_M02973 [mitochondrion] ⇌ Adipocytes_crn [mitochondrion] + Adipocytes_M02973 [cytosol] | several | - | SLC22A9 or SLC22A1 or SLC25A20 or SLC25A29 or SLC22A4 | -
Adipocytes_HMR_2612 | Adipocytes_crn [cytosol] + Adipocytes_ttdcrn [mitochondrion] ⇌ Adipocytes_crn [mitochondrion] + Adipocytes_ttdcrn [cytosol] | several | - | SLC22A9 or SLC22A1 or SLC25A20 or SLC25A29 or SLC22A4 | -
Adipocytes_HMR_2667 | Adipocytes_crn [mitochondrion] + Adipocytes_elaidcrn [cytosol] ⇌ Adipocytes_crn [cytosol] + Adipocytes_elaidcrn [mitochondrion] | several | - | SLC22A9 or SLC22A1 or SLC25A20 or SLC25A29 or SLC22A4 | -
Adipocytes_HMR_2712 | Adipocytes_crn [cytosol] + Adipocytes_M02637 [mitochondrion] ⇌ Adipocytes_crn [mitochondrion] + Adipocytes_M02637 [cytosol] | several | - | SLC22A9 or SLC22A1 or SLC25A20 or SLC25A29 or SLC22A4 | -
Adipocytes_r1001 | Adipocytes_crn [cytosol] + Adipocytes_hdcecrn [mitochondrion] ⇌ Adipocytes_crn [mitochondrion] + Adipocytes_hdcecrn [cytosol] | several | - | - | -
Adipocytes_r2434 | Adipocytes_crn [mitochondrion] + Adipocytes_c8crn [cytosol] ⇌ Adipocytes_crn [cytosol] + Adipocytes_c8crn [mitochondrion] | several | - | SLC25A20 | -
Adipocytes_CRNCARtp | Adipocytes_crn [cytosol] + Adipocytes_acrn [compartment x] → Adipocytes_acrn [cytosol] + Adipocytes_crn [compartment x] | several | - | CRAT | -
Adipocytes_ACRNte | Adipocytes_na1 [cytosol] + Adipocytes_acrn [cytosol] ⇌ Adipocytes_na1 [extracellular space] + Adipocytes_acrn [extracellular space] | several | - | SLC22A5 | -
Adipocytes_CYSt4 | Adipocytes_na1 [extracellular space] + Adipocytes_cys_L [extracellular space] → Adipocytes_na1 [cytosol] + Adipocytes_cys_L [cytosol] | several | - | SLC6A14 or SLC38A2 or (SLC6A19 and CLTRN) or (SLC6A19 and ACE2) | -
Adipocytes_r1639 | Adipocytes_cys_L [extracellular space] + Adipocytes_thr_L [cytosol] ⇌ Adipocytes_cys_L [cytosol] + Adipocytes_thr_L [extracellular space] | several | - | SLC7A5 | -
Adipocytes_CYStec | Adipocytes_cys_L [extracellular space] ⇌ Adipocytes_cys_L [cytosol] | several | - | SLC43A2 | -
Adipocytes_THRt4 | Adipocytes_na1 [extracellular space] + Adipocytes_thr_L [extracellular space] → Adipocytes_na1 [cytosol] + Adipocytes_thr_L [cytosol] | several | - | SLC6A14 or SLC38A1 or SLC38A2 or (SLC6A19 and CLTRN) or (SLC6A19 and ACE2) | -
Adipocytes_FATP3t | Adipocytes_na1 [cytosol] + Adipocytes_ocdca [cytosol] ⇌ Adipocytes_na1 [extracellular space] + Adipocytes_ocdca [extracellular space] | several | - | SLC27A1 or SLC27A1 | -
Adipocytes_FATP4t | Adipocytes_na1 [cytosol] + Adipocytes_arach [cytosol] ⇌ Adipocytes_na1 [extracellular space] + Adipocytes_arach [extracellular space] | several | - | SLC27A5 | -
Adipocytes_ARACHt | Adipocytes_arach [extracellular space] ⇌ Adipocytes_arach [cytosol] | several | - | - | -
Adipocytes_FATP6t | Adipocytes_na1 [cytosol] + Adipocytes_adrn [cytosol] ⇌ Adipocytes_na1 [extracellular space] + Adipocytes_adrn [extracellular space] | several | - | SLC27A5 or SLC27A2 | -
Adipocytes_ADRNt | Adipocytes_adrn [extracellular space] ⇌ Adipocytes_adrn [cytosol] | several | - | - | -
Adipocytes_FATP8t | Adipocytes_na1 [cytosol] + Adipocytes_lgnc [cytosol] ⇌ Adipocytes_na1 [extracellular space] + Adipocytes_lgnc [extracellular space] | several | - | SLC27A5 or SLC27A2 | -
Adipocytes_LGNCt | Adipocytes_lgnc [extracellular space] ⇌ Adipocytes_lgnc [cytosol] | several | - | SLC27A2 | -
Adipocytes_LGNCFATPtc | Adipocytes_atp [cytosol] + Adipocytes_coa [cytosol] + Adipocytes_lgnc [extracellular space] → Adipocytes_amp [cytosol] + Adipocytes_ppi [cytosol] + Adipocytes_ttccoa [cytosol] | several | - | SLC27A1 or SLC27A2 | -
Adipocytes_PPItr | Adipocytes_ppi [cytosol] ⇌ Adipocytes_ppi [endoplasmic reticulum] | several | - | - | -
Adipocytes_PPItx | Adipocytes_ppi [cytosol] ⇌ Adipocytes_ppi [compartment x] | several | - | - | -
Adipocytes_PPItm | Adipocytes_ppi [cytosol] ⇌ Adipocytes_ppi [mitochondrion] | several | - | - | -
Adipocytes_r1459 | Adipocytes_ppi [cytosol] ⇌ Adipocytes_ppi [nucleus] | several | - | - | -
Adipocytes_LGNCCOAtx | Adipocytes_ttccoa [cytosol] ⇌ Adipocytes_ttccoa [compartment x] | several | - | - | -
Adipocytes_LGNCCOAtcx | Adipocytes_h2o [cytosol] + Adipocytes_atp [cytosol] + Adipocytes_ttccoa [cytosol] → Adipocytes_h [cytosol] + Adipocytes_adp [cytosol] + Adipocytes_pi [cytosol] + Adipocytes_ttccoa [compartment x] | several | - | ABCD1 and ABCD2 | -
Adipocytes_HIStN1 | Adipocytes_h [cytosol] + 2 Adipocytes_na1 [extracellular space] + Adipocytes_his_L [extracellular space] ⇌ Adipocytes_h [extracellular space] + 2 Adipocytes_na1 [cytosol] + Adipocytes_his_L [cytosol] | several | - | SLC38A3 | -
Adipocytes_ACNAMt2 | Adipocytes_h [extracellular space] + Adipocytes_acnam [extracellular space] → Adipocytes_h [cytosol] + Adipocytes_acnam [cytosol] | several | - | - | -
Adipocytes_GLYSNAT5tc | Adipocytes_h [cytosol] + Adipocytes_na1 [extracellular space] + Adipocytes_gly [extracellular space] ⇌ Adipocytes_h [extracellular space] + Adipocytes_na1 [cytosol] + Adipocytes_gly [cytosol] | several | - | SLC38A5 | -
Adipocytes_GLYtm | Adipocytes_gly [cytosol] ⇌ Adipocytes_gly [mitochondrion] | several | - | - | -
Adipocytes_GLYtp | Adipocytes_gly [cytosol] ⇌ Adipocytes_gly [compartment x] | several | - | - | -
Adipocytes_r1897 | Adipocytes_na1 [extracellular space] + Adipocytes_gly [cytosol] + Adipocytes_ile_L [extracellular space] → Adipocytes_na1 [cytosol] + Adipocytes_gly [extracellular space] + Adipocytes_ile_L [cytosol] | several | - | SLC7A6 | -
Adipocytes_GLYt4 | Adipocytes_na1 [extracellular space] + Adipocytes_gly [extracellular space] → Adipocytes_na1 [cytosol] + Adipocytes_gly [cytosol] | several | - | SLC38A1 or SLC6A14 or SLC38A2 or SLC38A4 or (SLC6A19 and CLTRN) or (SLC6A19 and ACE2) | -
Adipocytes_THRGLYexR | Adipocytes_gly [cytosol] + Adipocytes_thr_L [extracellular space] ⇌ Adipocytes_gly [extracellular space] + Adipocytes_thr_L [cytosol] | several | - | SLC7A10 and SLC3A2 | -
Adipocytes_GLYt2r | Adipocytes_h [extracellular space] + Adipocytes_gly [extracellular space] ⇌ Adipocytes_h [cytosol] + Adipocytes_gly [cytosol] | several | - | SLC36A2 or SLC36A1 | -
Adipocytes_SRTNENT4tc | Adipocytes_h [extracellular space] + Adipocytes_srtn [extracellular space] ⇌ Adipocytes_h [cytosol] + Adipocytes_srtn [cytosol] | several | - | SLC29A4 | -
Adipocytes_FOLTle | Adipocytes_h [extracellular space] + Adipocytes_fol [extracellular space] ⇌ Adipocytes_h [cytosol] + Adipocytes_fol [cytosol] | several | - | SLC46A1 | -
Adipocytes_HMR_1095 | Adipocytes_h [cytosol] ⇌ Adipocytes_h [nucleus] | several | - | - | -
Adipocytes_SRTNt6_2_r | 2 Adipocytes_na1 [extracellular space] + 2 Adipocytes_k [cytosol] + Adipocytes_srtn [extracellular space] ⇌ 2 Adipocytes_na1 [cytosol] + Adipocytes_srtn [cytosol] + 2 Adipocytes_k [extracellular space] | several | - | SLC6A4 | -
Adipocytes_NAt5 | Adipocytes_na1 [cytosol] + Adipocytes_nh4 [extracellular space] ⇌ Adipocytes_nh4 [cytosol] + Adipocytes_na1 [extracellular space] | several | - | SLC9A1 or SLC9A3 or SLC9A2 | -
Adipocytes_HISt4 | Adipocytes_na1 [extracellular space] + Adipocytes_his_L [extracellular space] → Adipocytes_na1 [cytosol] + Adipocytes_his_L [cytosol] | several | - | SLC6A14 or SLC38A2 | -
Adipocytes_r1945 | Adipocytes_na1 [extracellular space] + Adipocytes_his_L [cytosol] + Adipocytes_phe_L [extracellular space] → Adipocytes_na1 [cytosol] + Adipocytes_his_L [extracellular space] + Adipocytes_phe_L [cytosol] | several | - | SLC7A6 | -
Adipocytes_HIStiDF | Adipocytes_his_L [extracellular space] ⇌ Adipocytes_his_L [cytosol] | several | - | SLC38A4 | -
Adipocytes_SO4t4_2 | 2 Adipocytes_na1 [extracellular space] + Adipocytes_so4 [extracellular space] ⇌ 2 Adipocytes_na1 [cytosol] + Adipocytes_so4 [cytosol] | several | - | SLC13A4 | -
Adipocytes_r0974 | Adipocytes_na1 [extracellular space] + Adipocytes_pnto_R [extracellular space] ⇌ Adipocytes_na1 [cytosol] + Adipocytes_pnto_R [cytosol] | several | - | - | -
Adipocytes_HCO3_NAt | Adipocytes_hco3 [extracellular space] + Adipocytes_na1 [extracellular space] ⇌ Adipocytes_hco3 [cytosol] + Adipocytes_na1 [cytosol] | several | - | SLC4A7 | -
Adipocytes_BILIRUBt2 | Adipocytes_hco3 [cytosol] + Adipocytes_bilirub [extracellular space] ⇌ Adipocytes_hco3 [extracellular space] + Adipocytes_bilirub [cytosol] | several | - | SLCO1B1 | -
Adipocytes_BILIRUBtr | Adipocytes_bilirub [cytosol] ⇌ Adipocytes_bilirub [endoplasmic reticulum] | several | - | - | -
Adipocytes_r2193 | Adipocytes_hco3 [cytosol] + Adipocytes_bilirub [extracellular space] + Adipocytes_gthrd [cytosol] ⇌ Adipocytes_hco3 [extracellular space] + Adipocytes_bilirub [cytosol] + Adipocytes_gthrd [extracellular space] | several | - | SLCO1A2 | -
Adipocytes_r2195 | Adipocytes_hco3 [cytosol] + Adipocytes_gthrd [cytosol] + Adipocytes_triodthy [extracellular space] ⇌ Adipocytes_hco3 [extracellular space] + Adipocytes_gthrd [extracellular space] + Adipocytes_triodthy [cytosol] | several | - | SLCO1A2 | -
Adipocytes_r2202 | Adipocytes_hco3 [cytosol] + Adipocytes_bilglcur [extracellular space] + Adipocytes_gthrd [cytosol] ⇌ Adipocytes_hco3 [extracellular space] + Adipocytes_bilglcur [cytosol] + Adipocytes_gthrd [extracellular space] | several | - | SLCO1B1 | -
Adipocytes_BILGLCURte | Adipocytes_h2o [cytosol] + Adipocytes_atp [cytosol] + Adipocytes_bilglcur [cytosol] → Adipocytes_h [cytosol] + Adipocytes_adp [cytosol] + Adipocytes_pi [cytosol] + Adipocytes_bilglcur [extracellular space] | several | - | ABCC1 | -
Adipocytes_r2353 | Adipocytes_bilglcur [extracellular space] ⇌ Adipocytes_bilglcur [cytosol] | several | - | SLC22A10 | -
Adipocytes_BILGLCURtr | Adipocytes_bilglcur [cytosol] ⇌ Adipocytes_bilglcur [endoplasmic reticulum] | several | - | - | -
Adipocytes_PIter | Adipocytes_pi [endoplasmic reticulum] ⇌ Adipocytes_pi [cytosol] | several | - | SLC37A4 | -
Adipocytes_PItx | Adipocytes_pi [cytosol] ⇌ Adipocytes_pi [compartment x] | several | - | - | -
Adipocytes_r1423 | Adipocytes_pi [cytosol] → Adipocytes_pi [extracellular space] | several | - | - | -
Adipocytes_PIt7 | 3 Adipocytes_na1 [extracellular space] + Adipocytes_pi [extracellular space] ⇌ Adipocytes_pi [cytosol] + 3 Adipocytes_na1 [cytosol] | several | - | SLC17A4 or SLC17A3 or SLC17A2 or SLC17A1 or SLC34A1 or SLC34A2 | -
Adipocytes_INSTt4_2 | 2 Adipocytes_na1 [extracellular space] + Adipocytes_inost [extracellular space] ⇌ 2 Adipocytes_na1 [cytosol] + Adipocytes_inost [cytosol] | several | - | SLC5A11 | -
Adipocytes_INSTt4 | Adipocytes_na1 [extracellular space] + Adipocytes_inost [extracellular space] ⇌ Adipocytes_na1 [cytosol] + Adipocytes_inost [cytosol] | several | - | SLC5A3 | -
Adipocytes_GALt4 | Adipocytes_na1 [extracellular space] + Adipocytes_gal [extracellular space] ⇌ Adipocytes_na1 [cytosol] + Adipocytes_gal [cytosol] | several | - | SLC5A2 or SLC5A9 or SLC5A10 | -
Adipocytes_GALt1r | Adipocytes_gal [extracellular space] ⇌ Adipocytes_gal [cytosol] | several | - | SLC2A8 or SLC2A1 or SLC2A3 or SLC2A2 or SLC2A10 | -
Adipocytes_GLCt4 | Adipocytes_na1 [extracellular space] + Adipocytes_glc_D [extracellular space] ⇌ Adipocytes_na1 [cytosol] + Adipocytes_glc_D [cytosol] | several | - | SLC5A11 or SLC5A3 or SLC5A2 or SLC5A10 or SLC5A12 or SLC5A9 | -
Adipocytes_GLCt1r | Adipocytes_glc_D [extracellular space] ⇌ Adipocytes_glc_D [cytosol] | several | - | SLC2A11 or SLC2A4 or SLC2A9 or SLC2A12 or SLC2A1 or SLC2A6 or SLC2A8 or SLC2A2 or SLC2A7 or SLC2A9 or SLC2A14 or SLC2A3 or SLC2A10 | -
Adipocytes_GLCter | Adipocytes_glc_D [cytosol] ⇌ Adipocytes_glc_D [endoplasmic reticulum] | several | - | - | -
Adipocytes_GLCMter | Adipocytes_glc_D [endoplasmic reticulum] → Adipocytes_glc_D [extracellular space] | several | - | - | -
Adipocytes_56DURAt | Adipocytes_na1 [cytosol] + Adipocytes_56dura [cytosol] ⇌ Adipocytes_na1 [extracellular space] + Adipocytes_56dura [extracellular space] | several | - | - | -
Adipocytes_56DURAtd | Adipocytes_56dura [cytosol] ⇌ Adipocytes_56dura [extracellular space] | several | - | - | -
Adipocytes_METt4 | Adipocytes_na1 [extracellular space] + Adipocytes_met_L [extracellular space] → Adipocytes_na1 [cytosol] + Adipocytes_met_L [cytosol] | several | - | SLC38A1 or SLC6A14 or SLC38A2 or SLC22A5 or (SLC6A19 and CLTRN) or (SLC6A19 and ACE2) | -
Adipocytes_METtec | Adipocytes_met_L [extracellular space] ⇌ Adipocytes_met_L [cytosol] | several | - | SLC43A1 or SLC43A2 | -
Adipocytes_HMR_3951 | Adipocytes_na1 [cytosol] + Adipocytes_so3 [cytosol] ⇌ Adipocytes_na1 [extracellular space] + Adipocytes_so3 [extracellular space] | several | - | - | -
Adipocytes_PROt4 | Adipocytes_na1 [extracellular space] + Adipocytes_pro_L [extracellular space] → Adipocytes_na1 [cytosol] + Adipocytes_pro_L [cytosol] | several | - | SLC38A4 or SLC38A1 or SLC38A2 or (SLC6A19 and CLTRN) or (SLC6A19 and ACE2) | -
Adipocytes_CHOLt4 | Adipocytes_na1 [extracellular space] + Adipocytes_chol [extracellular space] ⇌ Adipocytes_na1 [cytosol] + Adipocytes_chol [cytosol] | several | - | SLC5A7 | -
Adipocytes_CHOLtu | Adipocytes_chol [extracellular space] ⇌ Adipocytes_chol [cytosol] | several | - | SLC22A2 or SLC22A5 or SLC22A2 | -
Adipocytes_FATP7t | Adipocytes_na1 [cytosol] + Adipocytes_crvnc [cytosol] ⇌ Adipocytes_na1 [extracellular space] + Adipocytes_crvnc [extracellular space] | several | - | SLC27A5 or SLC27A2 | -
Adipocytes_CRVNCtr | Adipocytes_crvnc [cytosol] ⇌ Adipocytes_crvnc [extracellular space] | several | - | - | -
Adipocytes_SERt4 | Adipocytes_na1 [extracellular space] + Adipocytes_ser_L [extracellular space] → Adipocytes_na1 [cytosol] + Adipocytes_ser_L [cytosol] | several | - | SLC38A1 or SLC6A14 or SLC38A2 or SLC38A4 or (SLC6A19 and CLTRN) or (SLC6A19 and ACE2) | -
Adipocytes_NRPPHRt4_2_r | 2 Adipocytes_na1 [extracellular space] + Adipocytes_nrpphr [extracellular space] ⇌ 2 Adipocytes_na1 [cytosol] + Adipocytes_nrpphr [cytosol] | several | - | SLC6A2 or SLC6A3 | -
Adipocytes_HC00342te | 3 Adipocytes_na1 [cytosol] + Adipocytes_HC00342 [cytosol] ⇌ 3 Adipocytes_na1 [extracellular space] + Adipocytes_HC00342 [extracellular space] | several | - | - | -
Adipocytes_ADNt5le | 2 Adipocytes_na1 [extracellular space] + Adipocytes_adn [extracellular space] → 2 Adipocytes_na1 [cytosol] + Adipocytes_adn [cytosol] | several | - | SLC28A3 | -
Adipocytes_ADNt | Adipocytes_adn [extracellular space] ⇌ Adipocytes_adn [cytosol] | several | - | SLC29A2 or SLC29A1 | -
Adipocytes_LNLCCRNNAt | Adipocytes_na1 [cytosol] + Adipocytes_lnlccrn [cytosol] ⇌ Adipocytes_na1 [extracellular space] + Adipocytes_lnlccrn [extracellular space] | several | - | - | -
Adipocytes_LNLCCRNtd | Adipocytes_lnlccrn [cytosol] ⇌ Adipocytes_lnlccrn [extracellular space] | several | - | - | -
Adipocytes_GLNt4 | Adipocytes_na1 [extracellular space] + Adipocytes_gln_L [extracellular space] → Adipocytes_na1 [cytosol] + Adipocytes_gln_L [cytosol] | several | - | SLC38A1 or SLC6A14 or SLC38A2 or SLC38A4 or (SLC6A19 and CLTRN) or (SLC6A19 and ACE2) | -
Adipocytes_SERGLNexR | Adipocytes_gln_L [cytosol] + Adipocytes_ser_L [extracellular space] ⇌ Adipocytes_gln_L [extracellular space] + Adipocytes_ser_L [cytosol] | several | - | SLC7A10 and SLC3A2 | -
Adipocytes_r2525 | Adipocytes_gln_L [extracellular space] ⇌ Adipocytes_gln_L [cytosol] | several | - | SLC43A1 | -
Adipocytes_r1587 | Adipocytes_ser_L [extracellular space] + Adipocytes_phe_L [cytosol] ⇌ Adipocytes_ser_L [cytosol] + Adipocytes_phe_L [extracellular space] | several | - | SLC7A5 | -
Adipocytes_r1624 | Adipocytes_thr_L [cytosol] + Adipocytes_phe_L [extracellular space] ⇌ Adipocytes_thr_L [extracellular space] + Adipocytes_phe_L [cytosol] | several | - | SLC7A5 | -
Adipocytes_r1621 | Adipocytes_phe_L [extracellular space] + Adipocytes_pro_L [cytosol] ⇌ Adipocytes_phe_L [cytosol] + Adipocytes_pro_L [extracellular space] | several | - | SLC7A5 | -
Adipocytes_PROPAT4te | Adipocytes_pro_L [extracellular space] ⇌ Adipocytes_pro_L [cytosol] | several | - | SLC36A4 | -
Adipocytes_r2534 | Adipocytes_thr_L [extracellular space] ⇌ Adipocytes_thr_L [cytosol] | several | - | SLC43A1 | -
Adipocytes_r1596 | Adipocytes_ser_L [extracellular space] + Adipocytes_ile_L [cytosol] ⇌ Adipocytes_ser_L [cytosol] + Adipocytes_ile_L [extracellular space] | several | - | SLC7A5 | -
Adipocytes_ILEtec | Adipocytes_ile_L [extracellular space] ⇌ Adipocytes_ile_L [cytosol] | several | - | SLC43A1 or SLC43A2 | -
Adipocytes_ILEt5m | Adipocytes_ile_L [cytosol] ⇌ Adipocytes_ile_L [mitochondrion] | several | - | - | -
Adipocytes_r2011 | Adipocytes_ser_L [cytosol] + Adipocytes_arg_L [extracellular space] → Adipocytes_ser_L [extracellular space] + Adipocytes_arg_L [cytosol] | several | - | SLC7A9 | -
Adipocytes_r2526 | Adipocytes_ser_L [extracellular space] ⇌ Adipocytes_ser_L [cytosol] | several | - | SLC43A1 | -
Adipocytes_EX_na1(e)_[bc] | Adipocytes_na1 [extracellular space] ⇌ Sodium [bc] | several | - | - | -
Adipocytes_r1144 | Adipocytes_na1 [extracellular space] + Adipocytes_glu_L [extracellular space] → Adipocytes_na1 [cytosol] + Adipocytes_glu_L [cytosol] | several | - | SLC38A3 | -
Adipocytes_NRPPHRVESSEC | Adipocytes_h2o [cytosol] + Adipocytes_atp [cytosol] + Adipocytes_nrpphr [cytosol] → Adipocytes_h [cytosol] + Adipocytes_adp [cytosol] + Adipocytes_pi [cytosol] + Adipocytes_nrpphr [extracellular space] | several | - | SLC18A1 or SLC18A2 | -
Adipocytes_PItn | Adipocytes_pi [nucleus] ⇌ Adipocytes_pi [cytosol] | several | - | - | -
Adipocytes_HC00900t1 | Adipocytes_HC00900 [cytosol] + Adipocytes_so3 [extracellular space] ⇌ Adipocytes_so3 [cytosol] + Adipocytes_HC00900 [extracellular space] | several | - | - | -
Adipocytes_HC00900t2 | Adipocytes_so4 [extracellular space] + Adipocytes_HC00900 [cytosol] ⇌ Adipocytes_so4 [cytosol] + Adipocytes_HC00900 [extracellular space] | several | - | - | -
Adipocytes_SO4tl | Adipocytes_so4 [compartment l] ⇌ Adipocytes_so4 [cytosol] | several | - | - | -
Adipocytes_5HOXINDOAtr | Adipocytes_so4 [cytosol] + Adipocytes_5hoxindoa [extracellular space] ⇌ Adipocytes_5hoxindoa [cytosol] + Adipocytes_so4 [extracellular space] | several | - | SLC4A1 | -
Adipocytes_HMR_9590 | 2 Adipocytes_h [extracellular space] + Adipocytes_so4 [extracellular space] → 2 Adipocytes_h [cytosol] + Adipocytes_so4 [cytosol] | several | - | SLC26A1 or SLC26A2 | -
Adipocytes_EX_pi(e)_[bc] | Adipocytes_pi [extracellular space] ⇌ Phosphate [bc] | several | - | - | -
Adipocytes_r2139 | Adipocytes_hco3 [cytosol] + Adipocytes_gthrd [cytosol] + Adipocytes_cholate [extracellular space] ⇌ Adipocytes_hco3 [extracellular space] + Adipocytes_cholate [cytosol] + Adipocytes_gthrd [extracellular space] | several | - | SLCO1A2 | -
Adipocytes_r0970 | Adipocytes_cholate [cytosol] ⇌ Adipocytes_cholate [endoplasmic reticulum] | several | - | - | -
Adipocytes_r2316 | Adipocytes_hco3 [cytosol] + Adipocytes_gthrd [cytosol] + Adipocytes_leuktrA4 [extracellular space] ⇌ Adipocytes_hco3 [extracellular space] + Adipocytes_leuktrA4 [cytosol] + Adipocytes_gthrd [extracellular space] | several | - | SLCO2A1 | -
Adipocytes_r2317 | Adipocytes_hco3 [cytosol] + Adipocytes_gthrd [cytosol] + Adipocytes_leuktrB4 [extracellular space] ⇌ Adipocytes_hco3 [extracellular space] + Adipocytes_gthrd [extracellular space] + Adipocytes_leuktrB4 [cytosol] | several | - | SLCO2A1 | -
Adipocytes_ESTRADIOLGLCt | Adipocytes_hco3 [cytosol] + Adipocytes_estradiolglc [extracellular space] ⇌ Adipocytes_hco3 [extracellular space] + Adipocytes_estradiolglc [cytosol] | several | - | SLCO1B3 or SLCO4A1 or SLCO1B1 or SLCO1A2 or SLCO1C1 | -
Adipocytes_ESTRADIOLGLCt2 | Adipocytes_h2o [cytosol] + Adipocytes_atp [cytosol] + Adipocytes_estradiolglc [cytosol] → Adipocytes_h [cytosol] + Adipocytes_adp [cytosol] + Adipocytes_pi [cytosol] + Adipocytes_estradiolglc [extracellular space] | several | - | ABCC4 | -
Adipocytes_ESTRAABCtc | Adipocytes_h2o [cytosol] + Adipocytes_atp [cytosol] + Adipocytes_estradiolglc [extracellular space] → Adipocytes_h [cytosol] + Adipocytes_adp [cytosol] + Adipocytes_pi [cytosol] + Adipocytes_estradiolglc [cytosol] | several | - | ABCA8 | -
Adipocytes_ESTRADIOLGLCtr | Adipocytes_estradiolglc [cytosol] ⇌ Adipocytes_estradiolglc [endoplasmic reticulum] | several | - | - | -
Adipocytes_TRIODTHYt | Adipocytes_hco3 [cytosol] + Adipocytes_triodthy [extracellular space] ⇌ Adipocytes_hco3 [extracellular space] + Adipocytes_triodthy [cytosol] | several | - | SLCO1B3 or SLCO4A1 or SLCO1B1 or SLCO1A2 or SLCO1C1 | -
Adipocytes_TCHOLAt | Adipocytes_hco3 [cytosol] + Adipocytes_tchola [extracellular space] ⇌ Adipocytes_hco3 [extracellular space] + Adipocytes_tchola [cytosol] | several | - | SLCO4A1 or SLCO1A2 or SLCO1B3 or SLCO1B1 | -
Adipocytes_LEUKTRB4t | Adipocytes_leuktrB4 [extracellular space] ⇌ Adipocytes_leuktrB4 [cytosol] | several | - | SLC22A10 | -
Adipocytes_LEUKTRA4t | Adipocytes_leuktrA4 [extracellular space] ⇌ Adipocytes_leuktrA4 [cytosol] | several | - | SLC22A10 | -
Adipocytes_r0838 | Adipocytes_nh4 [cytosol] ⇌ Adipocytes_nh4 [mitochondrion] | several | - | - | -
Adipocytes_NH4tb | Adipocytes_nh4 [extracellular space] ⇌ Adipocytes_nh4 [cytosol] | several | - | - | -
Adipocytes_EX_h(e)_[bc] | Adipocytes_h [extracellular space] ⇌ H+ [bc] | several | - | - | -
Adipocytes_OCDCAtr | Adipocytes_ocdca [extracellular space] ⇌ Adipocytes_ocdca [cytosol] | several | - | SLC27A5 | -
Adipocytes_r0997 | Adipocytes_crn [cytosol] + Adipocytes_c8crn [compartment x] → Adipocytes_crn [compartment x] + Adipocytes_c8crn [cytosol] | several | - | CROT | -
Adipocytes_C8CRNe | Adipocytes_c8crn [cytosol] → Adipocytes_c8crn [extracellular space] | several | - | - | -
Adipocytes_EX_c8crn(e)_[bc] | Adipocytes_c8crn [extracellular space] ⇌ c8crn [bc] | several | - | - | -
Kidney_EX_c8crn(e)_[bc] | c8crn [bc] → Kidney_c8crn [extracellular space] | several | - | - | -
Kidney_EX_c8crn(e)_[u] | Kidney_c8crn [extracellular space] → c8crn [compartment u] | several | - | - | -
Kidney_EX_c8crn(e)_[bcK] | Kidney_c8crn [extracellular space] → Kidney_c8crn [bcK] | several | - | - | -
Kidney_EX_c8crn[bcK]_[bc] | Kidney_c8crn [bcK] → c8crn [bc] | several | - | - | -
Muscle_EX_c8crn(e)_[bc] | Muscle_c8crn [extracellular space] ⇌ c8crn [bc] | several | - | - | -
Adipocytes_r2514m | Adipocytes_crn [mitochondrion] + Adipocytes_hdcea [cytosol] ⇌ Adipocytes_crn [cytosol] + Adipocytes_hdcea [mitochondrion] | several | - | - | -
Adipocytes_HMR_2731 | Adipocytes_crn [cytosol] + Adipocytes_c226crn [mitochondrion] ⇌ Adipocytes_crn [mitochondrion] + Adipocytes_c226crn [cytosol] | several | - | SLC22A9 or SLC22A1 or SLC25A20 or SLC25A29 or SLC22A4 | -
Adipocytes_C226CRNt | Adipocytes_c226crn [cytosol] ⇌ Adipocytes_c226crn [mitochondrion] | several | - | - | -
Adipocytes_C161CRNt | Adipocytes_hdcecrn [cytosol] ⇌ Adipocytes_hdcecrn [mitochondrion] | several | - | SLC25A20 | -
Adipocytes_HDCECRNtr | Adipocytes_hdcecrn [extracellular space] ⇌ Adipocytes_hdcecrn [cytosol] | several | - | - | -
Adipocytes_TDCRNe | Adipocytes_ttdcrn [cytosol] → Adipocytes_ttdcrn [extracellular space] | several | - | - | -
Adipocytes_HDCEAtr | Adipocytes_hdcea [extracellular space] ⇌ Adipocytes_hdcea [cytosol] | several | - | SLC27A2 | -
Adipocytes_r1291 | Adipocytes_ppcoa [cytosol] ⇌ Adipocytes_ppcoa [mitochondrion] | several | - | - | -
Adipocytes_OCDCEAtr | Adipocytes_ocdcea [extracellular space] ⇌ Adipocytes_ocdcea [cytosol] | several | - | SLC27A5 | -
Adipocytes_r2096 | Adipocytes_ppa [cytosol] + Adipocytes_pyr [extracellular space] ⇌ Adipocytes_pyr [cytosol] + Adipocytes_ppa [extracellular space] | several | - | SLC16A1 | -
Adipocytes_r2082 | Adipocytes_acac [cytosol] + Adipocytes_ppa [extracellular space] ⇌ Adipocytes_ppa [cytosol] + Adipocytes_acac [extracellular space] | several | - | SLC16A1 | -
Adipocytes_r2084 | Adipocytes_acac [cytosol] + Adipocytes_retn [extracellular space] ⇌ Adipocytes_retn [cytosol] + Adipocytes_acac [extracellular space] | several | - | SLC16A1 | -
Adipocytes_RETNt | Adipocytes_retn [cytosol] ⇌ Adipocytes_retn [extracellular space] | several | - | - | -
Adipocytes_r2099 | Adipocytes_retn [cytosol] + Adipocytes_pyr [extracellular space] ⇌ Adipocytes_pyr [cytosol] + Adipocytes_retn [extracellular space] | several | - | SLC16A1 | -
Adipocytes_PPAtm | Adipocytes_ppa [cytosol] → Adipocytes_ppa [mitochondrion] | several | - | - | -
Adipocytes_r2122 | Adipocytes_but [cytosol] + Adipocytes_ppa [extracellular space] ⇌ Adipocytes_ppa [cytosol] + Adipocytes_but [extracellular space] | several | - | SLC16A1 | -
Adipocytes_HMR_0155 | Adipocytes_but [extracellular space] ⇌ Adipocytes_but [cytosol] | several | - | SLC27A6 or FABP3 or SLC27A1 or CD36 or SLC27A3 or FABP2 or FABP1 or FABP7 or FABP5 or SLC27A4 or FABP6 or FABP4 or FABP12 or FABP9 | -
Adipocytes_MALOAtm | Adipocytes_oaa [cytosol] + Adipocytes_mal_L [mitochondrion] ⇌ Adipocytes_mal_L [cytosol] + Adipocytes_oaa [mitochondrion] | several | - | - | -
Adipocytes_MAL_Lte | Adipocytes_mal_L [extracellular space] ⇌ Adipocytes_mal_L [cytosol] | several | - | - | -
Adipocytes_CAATPS | Adipocytes_h2o [cytosol] + Adipocytes_atp [cytosol] + Adipocytes_ca2 [cytosol] → Adipocytes_adp [cytosol] + Adipocytes_pi [cytosol] + Adipocytes_h [extracellular space] + Adipocytes_ca2 [extracellular space] | several | - | ATP2B3 or ATP2B2 or ATP2B1 or ATP2B4 | -
Adipocytes_CA2t | Adipocytes_ca2 [extracellular space] ⇌ Adipocytes_ca2 [cytosol] | several | - | - | -
Adipocytes_r1116 | Adipocytes_atp [cytosol] ⇌ Adipocytes_atp [extracellular space] | several | - | - | -
Adipocytes_DCSPTN1COAtxc | Adipocytes_h2o [cytosol] + Adipocytes_atp [cytosol] + Adipocytes_dcsptn1coa [cytosol] → Adipocytes_h [cytosol] + Adipocytes_adp [cytosol] + Adipocytes_pi [cytosol] + Adipocytes_dcsptn1coa [compartment x] | several | - | ABCD1 and ABCD2 | -
Adipocytes_DCSPTN1COAtx | Adipocytes_dcsptn1coa [cytosol] ⇌ Adipocytes_dcsptn1coa [compartment x] | several | - | - | -
Adipocytes_DOCO13ECOAtxc | Adipocytes_h2o [cytosol] + Adipocytes_atp [cytosol] + Adipocytes_doco13ecoa [cytosol] → Adipocytes_h [cytosol] + Adipocytes_adp [cytosol] + Adipocytes_pi [cytosol] + Adipocytes_doco13ecoa [compartment x] | several | - | ABCD1 and ABCD2 | -
Adipocytes_DOCO13EFATP | Adipocytes_atp [cytosol] + Adipocytes_coa [cytosol] + Adipocytes_doco13ac [extracellular space] → Adipocytes_amp [cytosol] + Adipocytes_ppi [cytosol] + Adipocytes_doco13ecoa [cytosol] | several | - | SLC27A1 or SLC27A2 or SLC27A3 or SLC27A4 or SLC27A5 or SLC27A6 | -
Adipocytes_NRVNCCOAtxc | Adipocytes_h2o [cytosol] + Adipocytes_atp [cytosol] + Adipocytes_nrvnccoa [cytosol] → Adipocytes_h [cytosol] + Adipocytes_adp [cytosol] + Adipocytes_pi [cytosol] + Adipocytes_nrvnccoa [compartment x] | several | - | ABCD1 and ABCD2 | -
Adipocytes_NRVNCCOAtx | Adipocytes_nrvnccoa [cytosol] ⇌ Adipocytes_nrvnccoa [compartment x] | several | - | - | -
Adipocytes_PRISTCOAtcx | Adipocytes_h2o [cytosol] + Adipocytes_atp [cytosol] + Adipocytes_pristcoa [cytosol] → Adipocytes_h [cytosol] + Adipocytes_adp [cytosol] + Adipocytes_pi [cytosol] + Adipocytes_pristcoa [compartment x] | several | - | ABCD3 | -
Adipocytes_PRISTCOAtx | Adipocytes_pristcoa [compartment x] ⇌ Adipocytes_pristcoa [cytosol] | several | - | - | -
Adipocytes_RTOTAL2FATPc | Adipocytes_atp [cytosol] + Adipocytes_coa [cytosol] + Adipocytes_Rtotal2 [extracellular space] → Adipocytes_amp [cytosol] + Adipocytes_ppi [cytosol] + Adipocytes_Rtotal2coa [cytosol] | several | - | SLC27A4 | -
Adipocytes_ARACHDFATPtc | Adipocytes_atp [cytosol] + Adipocytes_coa [cytosol] + Adipocytes_arachd [extracellular space] → Adipocytes_amp [cytosol] + Adipocytes_ppi [cytosol] + Adipocytes_arachdcoa [cytosol] | several | - | SLC27A1 or SLC27A4 | -
Adipocytes_PGLYCABCte | Adipocytes_h2o [cytosol] + Adipocytes_atp [cytosol] + Adipocytes_pglyc_hs [cytosol] → Adipocytes_h [cytosol] + Adipocytes_adp [cytosol] + Adipocytes_pi [cytosol] + Adipocytes_pglyc_hs [extracellular space] | several | - | ABCA3 | -
Adipocytes_PGLYCt | Adipocytes_pglyc_hs [extracellular space] ⇌ Adipocytes_pglyc_hs [cytosol] | several | - | - | -
Adipocytes_PGLYCtm | Adipocytes_pglyc_hs [mitochondrion] ⇌ Adipocytes_pglyc_hs [cytosol] | several | - | - | -
Adipocytes_CHSTEROLt | Adipocytes_h2o [cytosol] + Adipocytes_atp [cytosol] + Adipocytes_chsterol [cytosol] → Adipocytes_h [cytosol] + Adipocytes_adp [cytosol] + Adipocytes_pi [cytosol] + Adipocytes_chsterol [extracellular space] | several | - | STARD3 | -
Adipocytes_CE2510t | Adipocytes_h2o [cytosol] + Adipocytes_atp [cytosol] + Adipocytes_CE2510 [cytosol] → Adipocytes_h [cytosol] + Adipocytes_adp [cytosol] + Adipocytes_pi [cytosol] + Adipocytes_CE2510 [extracellular space] | several | - | - | -
Adipocytes_CE2510ABCt | Adipocytes_h2o [cytosol] + Adipocytes_atp [cytosol] + Adipocytes_CE2510 [extracellular space] → Adipocytes_h [cytosol] + Adipocytes_adp [cytosol] + Adipocytes_pi [cytosol] + Adipocytes_CE2510 [cytosol] | several | - | SLC27A1 or SLC27A2 or SLC27A3 or SLC27A4 or SLC27A5 or SLC27A6 | -
Adipocytes_CE2537ATP | Adipocytes_h2o [cytosol] + Adipocytes_atp [cytosol] + Adipocytes_CE2537 [cytosol] → Adipocytes_h [cytosol] + Adipocytes_adp [cytosol] + Adipocytes_pi [cytosol] + Adipocytes_CE2537 [extracellular space] | several | - | - | -
Adipocytes_CE2537ABCt | Adipocytes_h2o [cytosol] + Adipocytes_atp [cytosol] + Adipocytes_CE2537 [extracellular space] → Adipocytes_h [cytosol] + Adipocytes_adp [cytosol] + Adipocytes_pi [cytosol] + Adipocytes_CE2537 [cytosol] | several | - | SLC27A1 or SLC27A2 or SLC27A3 or SLC27A4 or SLC27A5 or SLC27A6 | -
Adipocytes_NRVNCABCt | Adipocytes_h2o [cytosol] + Adipocytes_atp [cytosol] + Adipocytes_nrvnc [extracellular space] → Adipocytes_h [cytosol] + Adipocytes_adp [cytosol] + Adipocytes_pi [cytosol] + Adipocytes_nrvnc [cytosol] | several | - | SLC27A1 or SLC27A2 or SLC27A3 or SLC27A4 or SLC27A5 or SLC27A6 | -
Adipocytes_CE2513td | Adipocytes_nrvnc [cytosol] ⇌ Adipocytes_nrvnc [extracellular space] | several | - | - | -
Adipocytes_ANDRSTANDRtr | Adipocytes_h2o [cytosol] + Adipocytes_atp [cytosol] + Adipocytes_andrstandn [endoplasmic reticulum] → Adipocytes_h [cytosol] + Adipocytes_adp [cytosol] + Adipocytes_pi [cytosol] + Adipocytes_andrstandn [cytosol] | several | - | - | -
Adipocytes_PHYQt | Adipocytes_h2o [cytosol] + Adipocytes_atp [cytosol] + Adipocytes_phyQ [extracellular space] → Adipocytes_h [cytosol] + Adipocytes_adp [cytosol] + Adipocytes_pi [cytosol] + Adipocytes_phyQ [cytosol] | several | - | - | -
Adipocytes_VITKtl | Adipocytes_phyQ [cytosol] → Adipocytes_phyQ [extracellular space] | several | - | - | -
Adipocytes_DOCOSCOAtxc | Adipocytes_h2o [cytosol] + Adipocytes_atp [cytosol] + Adipocytes_docoscoa [cytosol] → Adipocytes_h [cytosol] + Adipocytes_adp [cytosol] + Adipocytes_pi [cytosol] + Adipocytes_docoscoa [compartment x] | several | - | ABCD1 and ABCD2 | -
Adipocytes_OCT11EFATP | Adipocytes_atp [cytosol] + Adipocytes_coa [cytosol] + Adipocytes_vacc [extracellular space] → Adipocytes_amp [cytosol] + Adipocytes_ppi [cytosol] + Adipocytes_octd11ecoa [cytosol] | several | - | SLC27A1 or SLC27A2 or SLC27A3 or SLC27A4 or SLC27A5 or SLC27A6 | -
Adipocytes_SCP21cx | Adipocytes_h2o [cytosol] + Adipocytes_atp [cytosol] + Adipocytes_phytcoa [cytosol] → Adipocytes_h [cytosol] + Adipocytes_adp [cytosol] + Adipocytes_pi [cytosol] + Adipocytes_phytcoa [compartment x] | several | - | ABCD3 | -
Adipocytes_SCP21x | Adipocytes_phytcoa [cytosol] ⇌ Adipocytes_phytcoa [compartment x] | several | - | SCP2 | -
Adipocytes_ATPtn | Adipocytes_atp [cytosol] ⇌ Adipocytes_atp [nucleus] | several | - | - | -
Adipocytes_H2Otm | Adipocytes_h2o [cytosol] ⇌ Adipocytes_h2o [mitochondrion] | several | - | AQP8 | -
Adipocytes_DHORD9 | Adipocytes_q10 [mitochondrion] + Adipocytes_dhor_S [cytosol] → Adipocytes_q10h2 [mitochondrion] + Adipocytes_orot [cytosol] | several | - | DHODH | -
Adipocytes_r0839 | Adipocytes_orot [extracellular space] ⇌ Adipocytes_orot [cytosol] | several | - | - | -
Adipocytes_O2Stm | Adipocytes_o2s [cytosol] ⇌ Adipocytes_o2s [mitochondrion] | several | - | - | -
Adipocytes_O2tp | Adipocytes_o2 [cytosol] ⇌ Adipocytes_o2 [compartment x] | several | - | - | -
Retina_EX_o2(e)_[bc] | RBC_o2 [bc] → Retina_o2 [extracellular space] | several | - | - | -
Retina_O2t | Retina_o2 [extracellular space] ⇌ Retina_o2 [cytosol] | several | - | - | -
Retina_O2ter | Retina_o2 [cytosol] ⇌ Retina_o2 [endoplasmic reticulum] | several | - | - | -
Retina_O2tm | Retina_o2 [cytosol] ⇌ Retina_o2 [mitochondrion] | several | - | - | -
Retina_CYOOm3 | Retina_o2 [mitochondrion] + 7.92 Retina_h [mitochondrion] + 4 Retina_focytC [mitochondrion] → 1.96 Retina_h2o [mitochondrion] + 4 Retina_ficytC [mitochondrion] + 0.02 Retina_o2s [mitochondrion] + 4 Retina_h [compartment i] | several | - | COX8A and COX7A2 and COX5B and COX4I1 and COX8C and COX7A2L and COX7C and MT-CO1 and COX7B and COX6A2 and COX6C and MT-CO2 and COX5A and COX6B2 and MT-CO3 and COX7B2 and COX7A1 and COX6B1 and COX4I2 and COX6A1 | -
Retina_SULFOX | Retina_h2o [cytosol] + Retina_so3 [cytosol] + 2 Retina_ficytC [mitochondrion] → 2 Retina_h [cytosol] + 2 Retina_focytC [mitochondrion] + Retina_so4 [cytosol] | several | - | SUOX | -
Retina_3MOBt2im | Retina_h [cytosol] + Retina_3mob [cytosol] → Retina_h [mitochondrion] + Retina_3mob [mitochondrion] | several | - | - | -
Retina_ACACt2m | Retina_h [cytosol] + Retina_acac [cytosol] ⇌ Retina_h [mitochondrion] + Retina_acac [mitochondrion] | several | - | SLC16A1 | -
Retina_ARGtm | Retina_h [mitochondrion] + Retina_arg_L [cytosol] ⇌ Retina_h [cytosol] + Retina_arg_L [mitochondrion] | several | - | SLC25A2 or SLC25A15 | -
Retina_r2400 | Retina_h [cytosol] + Retina_orn [cytosol] + Retina_arg_L [mitochondrion] → Retina_h [mitochondrion] + Retina_arg_L [cytosol] + Retina_orn [mitochondrion] | several | - | SLC25A2 | -
Retina_r2407 | Retina_h [cytosol] + Retina_arg_L [cytosol] + Retina_his_L [mitochondrion] → Retina_h [mitochondrion] + Retina_arg_L [mitochondrion] + Retina_his_L [cytosol] | several | - | SLC25A2 | -
Retina_ARTFR208 | 2 Retina_h [mitochondrion] + 2 Retina_nadph [mitochondrion] + 3 Retina_fadh2 [mitochondrion] + Retina_tmndnccoa [cytosol] → 2 Retina_nadp [mitochondrion] + 3 Retina_fad [mitochondrion] + 1.25 Retina_R2coa_hs [cytosol] | several | - | - | -
Retina_G3PD2m | Retina_fad [mitochondrion] + Retina_glyc3p [cytosol] → Retina_fadh2 [mitochondrion] + Retina_dhap [cytosol] | several | - | GPD2 | -
Retina_r1428 | Retina_dhap [cytosol] ⇌ Retina_dhap [compartment x] | several | - | - | -
Retina_THD1m | Retina_nadp [mitochondrion] + Retina_h [cytosol] + Retina_nadh [mitochondrion] → Retina_h [mitochondrion] + Retina_nadph [mitochondrion] + Retina_nad [mitochondrion] | several | - | NNT or NNT | -
Retina_BHBtm | Retina_h [cytosol] + Retina_bhb [cytosol] ⇌ Retina_h [mitochondrion] + Retina_bhb [mitochondrion] | several | - | - | -
Retina_BUTt2m | Retina_h [cytosol] + Retina_but [cytosol] ⇌ Retina_h [mitochondrion] + Retina_but [mitochondrion] | several | - | SLC16A1 | -
Retina_GLUt2m | Retina_h [cytosol] + Retina_glu_L [cytosol] ⇌ Retina_h [mitochondrion] + Retina_glu_L [mitochondrion] | several | - | SLC25A18 or SLC25A12 or SLC25A22 or SLC25A13 | -

Subsystem: Transport